A KEGG organism pathway
Organism: Sporisorium graminicola (Eukaryotes > Fungi > Basidiomycetes > Ustilaginomycetes)
The steps and any description are KEGG's general ones. This genome's genes are matched to them by orthology.

## Reaction sequence 1
Step 1: Pyruvate => (S)-2-Acetolactate. (S)-2-Acetolactate + CO2 <=> 2 Pyruvate (R00226, EC 2.2.1.6). Catalysed by acetolactate synthase I/II/III large subunit: EX895_005897; acetolactate synthase I/III small subunit: EX895_002565.
Step 2: (S)-2-Acetolactate <=> 3-Hydroxy-3-methyl-2-oxobutanoic acid (R05071, EC 1.1.1.86). Catalysed by ketol-acid reductoisomerase: EX895_000227.
Step 3: 3-Hydroxy-3-methyl-2-oxobutanoic acid => (R)-2,3-Dihydroxy-3-methylbutanoate. (R)-2,3-Dihydroxy-3-methylbutanoate + NADP+ <=> 3-Hydroxy-3-methyl-2-oxobutanoic acid + NADPH + H+ (R04440, EC 1.1.1.86). Catalysed by ketol-acid reductoisomerase: EX895_000227.
  Alternative to steps 2-3: (S)-2-Acetolactate => (R)-2,3-Dihydroxy-3-methylbutanoate. (R)-2,3-Dihydroxy-3-methylbutanoate + NADP+ <=> (S)-2-Acetolactate + NADPH + H+ (R04439, EC 1.1.1.86). Catalysed by ketol-acid reductoisomerase: EX895_000227.
Step 4: (R)-2,3-Dihydroxy-3-methylbutanoate => 3-Methyl-2-oxobutanoic acid. (R)-2,3-Dihydroxy-3-methylbutanoate <=> 3-Methyl-2-oxobutanoic acid + H2O (R04441, EC 4.2.1.9). Catalysed by dihydroxy-acid dehydratase: EX895_002750, EX895_005632.
Step 5: 3-Methyl-2-oxobutanoic acid <=> L-Valine. L-Valine + 2-Oxoglutarate <=> 3-Methyl-2-oxobutanoic acid + L-Glutamate (R01214, EC 2.6.1.42). Catalysed by branched-chain amino acid aminotransferase: EX895_000140, EX895_002896, EX895_005440.
Step 6: New starting compound: 2-Oxobutanoate => (S)-2-Aceto-2-hydroxybutanoate. Pyruvate + 2-Oxobutanoate <=> (S)-2-Aceto-2-hydroxybutanoate + CO2 (R08648, EC 2.2.1.6). Catalysed by acetolactate synthase I/II/III large subunit: EX895_005897; acetolactate synthase I/III small subunit: EX895_002565.
Step 7: (S)-2-Aceto-2-hydroxybutanoate <=> (R)-3-Hydroxy-3-methyl-2-oxopentanoate (R05069, EC 1.1.1.86). Catalysed by ketol-acid reductoisomerase: EX895_000227.
Step 8: (R)-3-Hydroxy-3-methyl-2-oxopentanoate => (R)-2,3-Dihydroxy-3-methylpentanoate. (R)-2,3-Dihydroxy-3-methylpentanoate + NADP+ <=> (R)-3-Hydroxy-3-methyl-2-oxopentanoate + NADPH + H+ (R05068, EC 1.1.1.86). Catalysed by ketol-acid reductoisomerase: EX895_000227.
Step 9: (R)-2,3-Dihydroxy-3-methylpentanoate => (S)-3-Methyl-2-oxopentanoic acid. (R)-2,3-Dihydroxy-3-methylpentanoate <=> (S)-3-Methyl-2-oxopentanoic acid + H2O (R05070, EC 4.2.1.9). Catalysed by dihydroxy-acid dehydratase: EX895_002750, EX895_005632.
Step 10: (S)-3-Methyl-2-oxopentanoic acid <=> L-Isoleucine. L-Isoleucine + 2-Oxoglutarate <=> (S)-3-Methyl-2-oxopentanoic acid + L-Glutamate (R02199, EC 2.6.1.42). Catalysed by branched-chain amino acid aminotransferase: EX895_000140, EX895_002896, EX895_005440.

## Reaction sequence 2
Step 1: L-Glutamate => N-Acetyl-L-glutamate. Acetyl-CoA + L-Glutamate <=> CoA + N-Acetyl-L-glutamate (R00259, EC 2.3.1.1). Catalysed by amino-acid N-acetyltransferase: EX895_000261; glutamate N-acetyltransferase / amino-acid N-acetyltransferase: EX895_005323.
Step 2: N-Acetyl-L-glutamate => N-Acetyl-L-glutamate 5-phosphate. ATP + N-Acetyl-L-glutamate <=> ADP + N-Acetyl-L-glutamate 5-phosphate (R02649, EC 2.7.2.8). Catalysed by N-acetyl-gamma-glutamyl-phosphate reductase / acetylglutamate kinase: EX895_006259.
Step 3: N-Acetyl-L-glutamate 5-phosphate => N-Acetyl-L-glutamate 5-semialdehyde. N-Acetyl-L-glutamate 5-semialdehyde + Orthophosphate + NADP+ <=> N-Acetyl-L-glutamate 5-phosphate + NADPH + H+ (R03443, EC 1.2.1.38). Catalysed by N-acetyl-gamma-glutamyl-phosphate reductase / acetylglutamate kinase: EX895_006259.
Step 4: N-Acetyl-L-glutamate 5-semialdehyde => N-Acetylornithine. N-Acetylornithine + 2-Oxoglutarate <=> N-Acetyl-L-glutamate 5-semialdehyde + L-Glutamate (R02283, EC 2.6.1.11). Catalysed by acetylornithine aminotransferase: EX895_002715.
Step 5: N-Acetylornithine => L-Ornithine. N-Acetylornithine + L-Glutamate <=> L-Ornithine + N-Acetyl-L-glutamate (R02282, EC 2.3.1.35). Catalysed by glutamate N-acetyltransferase / amino-acid N-acetyltransferase: EX895_005323.

## Reaction sequence 3
Step 1: 2-Oxoglutarate + Acetyl-CoA => (R)-2-Hydroxybutane-1,2,4-tricarboxylate. Acetyl-CoA + H2O + 2-Oxoglutarate <=> (R)-2-Hydroxybutane-1,2,4-tricarboxylate + CoA (R00271, EC 2.3.3.14). Catalysed by homocitrate synthase: EX895_001568.
Step 2: (R)-2-Hydroxybutane-1,2,4-tricarboxylate => (Z)-But-1-ene-1,2,4-tricarboxylate. (R)-2-Hydroxybutane-1,2,4-tricarboxylate <=> (Z)-But-1-ene-1,2,4-tricarboxylate + H2O (R03444, EC 4.2.1.-). Catalysed by homoaconitase: EX895_005348.
Step 3: (Z)-But-1-ene-1,2,4-tricarboxylate => Homoisocitrate. Homoisocitrate <=> (Z)-But-1-ene-1,2,4-tricarboxylate + H2O (R04371, EC 4.2.1.36). Catalysed by homoaconitate hydratase: EX895_000383.
Step 4: Homoisocitrate => 2-Oxoadipate. Homoisocitrate + NAD+ <=> 2-Oxoadipate + CO2 + NADH + H+ (R01934, EC 1.1.1.87). Catalysed by homoisocitrate dehydrogenase: EX895_000301.

## Reaction sequence 4
Step 1: 3-Methyl-2-oxobutanoic acid + Acetyl-CoA => alpha-Isopropylmalate. alpha-Isopropylmalate + CoA <=> Acetyl-CoA + 3-Methyl-2-oxobutanoic acid + H2O (R01213, EC 2.3.3.13). Catalysed by 2-isopropylmalate synthase: EX895_001605.
Step 2: alpha-Isopropylmalate => (2R,3S)-3-Isopropylmalate. alpha-Isopropylmalate <=> 2-Isopropylmaleate + H2O (R03968, EC 4.2.1.33). Catalysed by 3-isopropylmalate dehydratase: EX895_003483. Then: (2R,3S)-3-Isopropylmalate <=> 2-Isopropylmaleate + H2O (R04001, EC 4.2.1.33). Catalysed by 3-isopropylmalate dehydratase: EX895_003483.
Step 3: (2R,3S)-3-Isopropylmalate => 4-Methyl-2-oxopentanoate. (2R,3S)-3-Isopropylmalate + NAD+ <=> (2S)-2-Isopropyl-3-oxosuccinate + NADH + H+ (R04426, EC 1.1.1.85). Catalysed by 3-isopropylmalate dehydrogenase: EX895_002962, EX895_005964. Then: 4-Methyl-2-oxopentanoate + CO2 <=> (2S)-2-Isopropyl-3-oxosuccinate (R01652). Non-enzymatic.

## Reaction sequence 5 (genes listed for only part of it)
Step 1: Oxaloacetate + Acetyl-CoA => Citrate. Reaction R00351. No gene is listed for this step.
Step 2: Citrate => Isocitrate. Citrate <=> cis-Aconitate + H2O (R01325, EC 4.2.1.3). Catalysed by aconitate hydratase: EX895_001781. Then: Isocitrate <=> cis-Aconitate + H2O (R01900, EC 4.2.1.3). Catalysed by aconitate hydratase: EX895_001781. Alternatively: Citrate <=> Isocitrate (R01324, EC 4.2.1.3). Catalysed by aconitate hydratase: EX895_001781.
Step 3: Isocitrate => 2-Oxoglutarate. Isocitrate + NADP+ <=> Oxalosuccinate + NADPH + H+ (R01899, EC 1.1.1.42). Catalysed by isocitrate dehydrogenase: EX895_003588. Then: Oxalosuccinate <=> 2-Oxoglutarate + CO2 (R00268, EC 1.1.1.42). Catalysed by isocitrate dehydrogenase: EX895_003588. Alternatively: Isocitrate + NADP+ <=> 2-Oxoglutarate + CO2 + NADPH + H+ (R00267, EC 1.1.1.42). Catalysed by isocitrate dehydrogenase: EX895_003588. Alternatively: Isocitrate + NAD+ <=> 2-Oxoglutarate + CO2 + NADH + H+ (R00709, EC 1.1.1.41). Catalysed by isocitrate dehydrogenase (NAD+): EX895_001699, EX895_001700.

## Further reactions
  D-erythro-3-Methylmalate => 2-Oxobutanoate. 2-Oxobutanoate + CO2 + NADH + H+ <=> D-erythro-3-Methylmalate + NAD+ (R00994, EC 1.1.1.85). Catalysed by 3-isopropylmalate dehydrogenase: EX895_002962, EX895_005964.
  L-Aspartate => 4-Phospho-L-aspartate. ATP + L-Aspartate <=> ADP + 4-Phospho-L-aspartate (R00480, EC 2.7.2.4). Catalysed by aspartate kinase: EX895_006336.
  4-Phospho-L-aspartate => L-Aspartate 4-semialdehyde. L-Aspartate 4-semialdehyde + Orthophosphate + NADP+ <=> 4-Phospho-L-aspartate + NADPH + H+ (R02291, EC 1.2.1.11). Catalysed by aspartate-semialdehyde dehydrogenase: EX895_005768.
  2-Oxoglutarate <=> L-Glutamate. L-Alanine + 2-Oxoglutarate <=> Pyruvate + L-Glutamate (R00258, EC 2.6.1.2). Catalysed by alanine transaminase: EX895_001177.
  Links 2-Oxoglutarate + L-Phenylalanine and L-Glutamate + Phenylpyruvate. L-Phenylalanine + 2-Oxoglutarate <=> Phenylpyruvate + L-Glutamate (R00694, EC 2.6.1.1). Catalysed by aspartate aminotransferase, cytoplasmic: EX895_002128; aspartate aminotransferase, mitochondrial: EX895_000818.
  Links 2-Oxoglutarate + L-Tyrosine and L-Glutamate + 3-(4-Hydroxyphenyl)pyruvate. L-Tyrosine + 2-Oxoglutarate <=> 3-(4-Hydroxyphenyl)pyruvate + L-Glutamate (R00734, EC 2.6.1.1). Catalysed by aspartate aminotransferase, cytoplasmic: EX895_002128; aspartate aminotransferase, mitochondrial: EX895_000818.
  2-Oxoglutarate => Succinyl-CoA. 2-Oxoglutarate + CoA + NAD+ <=> Succinyl-CoA + CO2 + NADH + H+ (R08549, EC 1.2.1.105). Catalysed by 2-oxoglutarate dehydrogenase E1 component: EX895_002405; dihydrolipoyl dehydrogenase: EX895_004792; 2-oxoglutarate dehydrogenase E2 component (dihydrolipoamide succinyltransferase): EX895_004315.
  Homoisocitrate => Oxaloglutarate. Homoisocitrate + NAD+ <=> Oxaloglutarate + NADH + H+ (R04862, EC 1.1.1.87). Catalysed by homoisocitrate dehydrogenase: EX895_000301.
  Oxaloglutarate => 2-Oxoadipate. Oxaloglutarate <=> 2-Oxoadipate + CO2 (R01936, EC 1.1.1.87). Catalysed by homoisocitrate dehydrogenase: EX895_000301.
  2-Oxoadipate => Glutaryl-CoA. 2-Oxoadipate + CoA + NAD+ <=> Glutaryl-CoA + CO2 + NADH + H+ (R01933, EC 1.2.1.-). Catalysed by dihydrolipoyl dehydrogenase: EX895_004792; 2-oxoglutarate dehydrogenase E2 component (dihydrolipoamide succinyltransferase): EX895_004315.
  Pyruvate => Acetyl-CoA. Pyruvate + CoA + NAD+ <=> Acetyl-CoA + CO2 + NADH + H+ (R00209, EC 1.2.1.104). Catalysed by pyruvate dehydrogenase E1 component subunit alpha: EX895_001284; pyruvate dehydrogenase E1 component subunit beta: EX895_003583; dihydrolipoyl dehydrogenase: EX895_004792; pyruvate dehydrogenase E2 component (dihydrolipoyllysine-residue acetyltransferase): EX895_000817.
  3-Methyl-2-oxobutanoic acid => 2-Methylpropanoyl-CoA. 3-Methyl-2-oxobutanoic acid + CoA + NAD+ <=> 2-Methylpropanoyl-CoA + CO2 + NADH + H+ (R01210, EC 1.2.1.25). Catalysed by 2-oxoisovalerate dehydrogenase E1 component subunit alpha: EX895_002713; 2-oxoisovalerate dehydrogenase E1 component subunit beta: EX895_005433; dihydrolipoyl dehydrogenase: EX895_004792; 2-oxoisovalerate dehydrogenase E2 component (dihydrolipoyl transacylase): EX895_005858.
  2-Oxobutanoate <=> (S)-2-Aminobutanoate. (S)-2-Aminobutanoate + 2-Oxoglutarate <=> 2-Oxobutanoate + L-Glutamate (R10991, EC 2.6.1.42). Catalysed by branched-chain amino acid aminotransferase: EX895_000140, EX895_002896, EX895_005440.
  (S)-3-Methyl-2-oxopentanoic acid => (S)-2-Methylbutanoyl-CoA. (S)-3-Methyl-2-oxopentanoic acid + CoA + NAD+ <=> (S)-2-Methylbutanoyl-CoA + CO2 + NADH + H+ (R03171, EC 1.2.1.25). Catalysed by 2-oxoisovalerate dehydrogenase E1 component subunit alpha: EX895_002713; 2-oxoisovalerate dehydrogenase E1 component subunit beta: EX895_005433; dihydrolipoyl dehydrogenase: EX895_004792; 2-oxoisovalerate dehydrogenase E2 component (dihydrolipoyl transacylase): EX895_005858.
  Oxaloacetate <=> L-Aspartate. L-Aspartate + 2-Oxoglutarate <=> Oxaloacetate + L-Glutamate (R00355, EC 2.6.1.1). Catalysed by aspartate aminotransferase, cytoplasmic: EX895_002128; aspartate aminotransferase, mitochondrial: EX895_000818.
  alpha-Isopropylmalate => (2R,3S)-3-Isopropylmalate. (2R,3S)-3-Isopropylmalate <=> alpha-Isopropylmalate (R10170, EC 4.2.1.33). Catalysed by 3-isopropylmalate dehydratase: EX895_003483.
  (2R,3S)-3-Isopropylmalate => 4-Methyl-2-oxopentanoate. (2R,3S)-3-Isopropylmalate + NAD+ <=> 4-Methyl-2-oxopentanoate + CO2 + NADH + H+ (R10052, EC 1.1.1.85). Catalysed by 3-isopropylmalate dehydrogenase: EX895_002962, EX895_005964.
  4-Methyl-2-oxopentanoate <=> L-Leucine. L-Leucine + 2-Oxoglutarate <=> 4-Methyl-2-oxopentanoate + L-Glutamate (R01090, EC 2.6.1.42). Catalysed by branched-chain amino acid aminotransferase: EX895_000140, EX895_002896, EX895_005440.
  4-Methyl-2-oxopentanoate => 3-Methylbutanoyl-CoA. 4-Methyl-2-oxopentanoate + CoA + NAD+ <=> 3-Methylbutanoyl-CoA + CO2 + NADH + H+ (R01651, EC 1.2.1.25). Catalysed by 2-oxoisovalerate dehydrogenase E1 component subunit alpha: EX895_002713; 2-oxoisovalerate dehydrogenase E1 component subunit beta: EX895_005433; dihydrolipoyl dehydrogenase: EX895_004792; 2-oxoisovalerate dehydrogenase E2 component (dihydrolipoyl transacylase): EX895_005858.
  L-Alanine <=> Pyruvate. L-Alanine + Glyoxylate <=> Pyruvate + Glycine (R00369, EC 2.6.1.44). Catalysed by alanine-glyoxylate transaminase / serine-glyoxylate transaminase / serine-pyruvate transaminase: EX895_005286.
  Links 2-Oxo-5-methylthiopentanoic acid and Homomethionine. 2-Oxo-5-methylthiopentanoic acid + L-Amino acid <=> Homomethionine + 2-Oxo acid (R08622, EC 2.6.1.-). Catalysed by branched-chain amino acid aminotransferase: EX895_000140, EX895_002896, EX895_005440.
  Links 2-Oxo-6-methylthiohexanoic acid and Dihomomethionine. 2-Oxo-6-methylthiohexanoic acid + L-Amino acid <=> Dihomomethionine + 2-Oxo acid (R08626, EC 2.6.1.-). Catalysed by branched-chain amino acid aminotransferase: EX895_000140, EX895_002896, EX895_005440.

The pathway described above: 2-Oxocarboxylic acid metabolism - Sporisorium graminicola
KEGG pathway sgra01210
Class: Pathway map

## Modules complete in this genome
  Valine/isoleucine biosynthesis, pyruvate => valine / 2-oxobutanoate => isoleucine (M00019)
  Ornithine biosynthesis, glutamate => ornithine (M00028)
  Citrate cycle, second carbon oxidation, 2-oxoglutarate => oxaloacetate (M00011)
  Lysine biosynthesis, 2-oxoglutarate => 2-oxoadipate (M00433)
  Leucine biosynthesis, 2-oxoisovalerate => 2-oxoisocaproate (M00432)
  Pyruvate oxidation, pyruvate => acetyl-CoA (M00307)
